One subsystem of 184870.0 (lanl/friendlyNets), a genome-scale metabolic model of Varibaculum cambriense: 6 reactions and 6 genes.
The model file names no subsystems; reactions are grouped by the subsystem or pathway that their identifiers have in BiGG, VMH, KEGG or MetaCyc, so a group may be only a fragment of its pathway.

1. 1D-myo-Inositol 1-phosphate phosphohydrolase, EC 3.1.3.25
   Inositol 1-phosphate + H2O -> L-Inositol + Phosphate  (cytosol)
   Genes: WP_101929844.1

2. ATP:5-dehydro-2-deoxy-D-gluconate 6-phosphotransferase, EC 2.7.1.92
   5-Dehydro-2-deoxy-D-gluconate + ATP -> DKHP + ADP + H+  (cytosol)
   Genes: WP_101930787.1

3. 2-Deoxy-5-keto-D-gluconic acid 6-phosphate Dihydroxyacetone phosphate-lyase, EC 4.1.2.29
   DKHP <-> 3-Oxopropanoate + Glycerone-phosphate  (cytosol)
   Genes: WP_101930788.1

4. 5-Deoxy-glucuranate isomerase, EC 5.3.1.-
   5-Deoxy glucuronic acid <-> DKH  (cytosol)
   Genes: WP_101930789.1

5. 1D-myo-Inositol 4-phosphate phosphohydrolase, EC 3.1.3.25
   Inositol 4-phosphate + H2O -> Phosphate + L-Inositol  (cytosol)
   Genes: WP_101929844.1

6. 2,4,6/3,5-Pentahydroxycyclohexanone hydro-lyase, EC 4.2.1.44
   2-Inosose -> DKDI + H2O  (cytosol)
   Genes: WP_022864674.1 or WP_101930525.1

Genes: WP_101929844.1, WP_101930787.1, WP_101930788.1, WP_101930789.1, WP_022864674.1, WP_101930525.1

Subsystem: Inositol phosphate metabolism